Fatty acid metabolism - Acidithiobacillus ferrivorans
KEGG pathway afi01212
Organism: Acidithiobacillus ferrivorans (Prokaryotes > Bacteria > other Pseudomonadota > Acidithiobacillus)
Projected from a reference pathway through KEGG orthologs, so not all of it need apply to this organism.
Class: Pathway map

Fatty acid biosynthesis, elongation (module M00083, complete in this genome)
1. Acetyl-[acyl-carrier protein] + Malonyl-[acyl-carrier protein] => Acetoacetyl-[acp]. Acetyl-[acyl-carrier protein] + Malonyl-[acyl-carrier protein] <=> Acetoacetyl-[acp] + CO2 + Acyl-carrier protein (R04355, EC 2.3.1.179, 2.3.1.41). Catalysed by 3-oxoacyl-[acyl-carrier-protein] synthase I: Acife_2846; 3-oxoacyl-[acyl-carrier-protein] synthase II: Acife_1445.
2. Acetoacetyl-[acp] => (3R)-3-Hydroxybutanoyl-[acyl-carrier protein]. (3R)-3-Hydroxybutanoyl-[acyl-carrier protein] + NADP+ <=> Acetoacetyl-[acp] + NADPH + H+ (R04533, EC 1.1.1.100). Catalysed by 3-oxoacyl-[acyl-carrier protein] reductase: Acife_1443, Acife_2843.
3. (3R)-3-Hydroxybutanoyl-[acyl-carrier protein] => But-2-enoyl-[acyl-carrier protein]. (3R)-3-Hydroxybutanoyl-[acyl-carrier protein] <=> But-2-enoyl-[acyl-carrier protein] + H2O (R04428, EC 4.2.1.59). Catalysed by 3-hydroxyacyl-[acyl-carrier-protein] dehydratase: Acife_1307.
4. But-2-enoyl-[acyl-carrier protein] => Butyryl-[acp]. Butyryl-[acp] + NAD+ <=> But-2-enoyl-[acyl-carrier protein] + NADH + H+ (R04429, EC 1.3.1.9). Catalysed by enoyl-[acyl-carrier protein] reductase I: Acife_0623. Alternatively: Butyryl-[acp] + NADP+ <=> But-2-enoyl-[acyl-carrier protein] + NADPH + H+ (R04430, EC 1.3.1.10). Catalysed by enoyl-[acyl-carrier protein] reductase I: Acife_0623.
5. Butyryl-[acp] + Malonyl-[acyl-carrier protein] => 3-Oxohexanoyl-[acp]. Butyryl-[acp] + Malonyl-[acyl-carrier protein] <=> 3-Oxohexanoyl-[acp] + CO2 + Acyl-carrier protein (R04952, EC 2.3.1.179, 2.3.1.41). Catalysed by 3-oxoacyl-[acyl-carrier-protein] synthase I: Acife_2846; 3-oxoacyl-[acyl-carrier-protein] synthase II: Acife_1445.
6. 3-Oxohexanoyl-[acp] => (3R)-3-Hydroxyhexanoyl-[acyl-carrier protein]. (3R)-3-Hydroxyhexanoyl-[acyl-carrier protein] + NADP+ <=> 3-Oxohexanoyl-[acp] + NADPH + H+ (R04953, EC 1.1.1.100). Catalysed by 3-oxoacyl-[acyl-carrier protein] reductase: Acife_1443, Acife_2843.
7. (3R)-3-Hydroxyhexanoyl-[acyl-carrier protein] => trans-Hex-2-enoyl-[acp]. (3R)-3-Hydroxyhexanoyl-[acyl-carrier protein] <=> trans-Hex-2-enoyl-[acp] + H2O (R04954, EC 4.2.1.59). Catalysed by 3-hydroxyacyl-[acyl-carrier-protein] dehydratase: Acife_1307.
8. trans-Hex-2-enoyl-[acp] => Hexanoyl-[acp]. Hexanoyl-[acp] + NAD+ <=> trans-Hex-2-enoyl-[acp] + NADH + H+ (R04955, EC 1.3.1.9). Catalysed by enoyl-[acyl-carrier protein] reductase I: Acife_0623. Alternatively: Hexanoyl-[acp] + NADP+ <=> trans-Hex-2-enoyl-[acp] + NADPH + H+ (R04956, EC 1.3.1.10). Catalysed by enoyl-[acyl-carrier protein] reductase I: Acife_0623.
9. Hexanoyl-[acp] + Malonyl-[acyl-carrier protein] => 3-Oxooctanoyl-[acp]. Hexanoyl-[acp] + Malonyl-[acyl-carrier protein] <=> 3-Oxooctanoyl-[acp] + CO2 + Acyl-carrier protein (R04957, EC 2.3.1.179, 2.3.1.41). Catalysed by 3-oxoacyl-[acyl-carrier-protein] synthase I: Acife_2846; 3-oxoacyl-[acyl-carrier-protein] synthase II: Acife_1445.
10. 3-Oxooctanoyl-[acp] => (3R)-3-Hydroxyoctanoyl-[acyl-carrier protein]. (3R)-3-Hydroxyoctanoyl-[acyl-carrier protein] + NADP+ <=> 3-Oxooctanoyl-[acp] + NADPH + H+ (R04536, EC 1.1.1.100). Catalysed by 3-oxoacyl-[acyl-carrier protein] reductase: Acife_1443, Acife_2843.
11. (3R)-3-Hydroxyoctanoyl-[acyl-carrier protein] => trans-Oct-2-enoyl-[acp]. (3R)-3-Hydroxyoctanoyl-[acyl-carrier protein] <=> trans-Oct-2-enoyl-[acp] + H2O (R04537, EC 4.2.1.59). Catalysed by 3-hydroxyacyl-[acyl-carrier-protein] dehydratase: Acife_1307.
12. trans-Oct-2-enoyl-[acp] => Octanoyl-[acp]. Octanoyl-[acp] + NAD+ <=> trans-Oct-2-enoyl-[acp] + NADH + H+ (R04958, EC 1.3.1.9). Catalysed by enoyl-[acyl-carrier protein] reductase I: Acife_0623. Alternatively: Octanoyl-[acp] + NADP+ <=> trans-Oct-2-enoyl-[acp] + NADPH + H+ (R04959, EC 1.3.1.10). Catalysed by enoyl-[acyl-carrier protein] reductase I: Acife_0623.
13. Octanoyl-[acp] + Malonyl-[acyl-carrier protein] => 3-Oxodecanoyl-[acp]. Octanoyl-[acp] + Malonyl-[acyl-carrier protein] <=> 3-Oxodecanoyl-[acp] + CO2 + Acyl-carrier protein (R04960, EC 2.3.1.179, 2.3.1.41). Catalysed by 3-oxoacyl-[acyl-carrier-protein] synthase I: Acife_2846; 3-oxoacyl-[acyl-carrier-protein] synthase II: Acife_1445.
14. 3-Oxodecanoyl-[acp] => (3R)-3-Hydroxydecanoyl-[acyl-carrier protein]. (3R)-3-Hydroxydecanoyl-[acyl-carrier protein] + NADP+ <=> 3-Oxodecanoyl-[acp] + NADPH (R04534, EC 1.1.1.100). Catalysed by 3-oxoacyl-[acyl-carrier protein] reductase: Acife_1443, Acife_2843.
15. (3R)-3-Hydroxydecanoyl-[acyl-carrier protein] => trans-Dec-2-enoyl-[acp]. (3R)-3-Hydroxydecanoyl-[acyl-carrier protein] <=> trans-Dec-2-enoyl-[acp] + H2O (R04535, EC 4.2.1.59). Catalysed by 3-hydroxyacyl-[acyl-carrier-protein] dehydratase: Acife_1307.
16. trans-Dec-2-enoyl-[acp] => Decanoyl-[acp]. Decanoyl-[acp] + NAD+ <=> trans-Dec-2-enoyl-[acp] + NADH + H+ (R04961, EC 1.3.1.9). Catalysed by enoyl-[acyl-carrier protein] reductase I: Acife_0623. Alternatively: Decanoyl-[acp] + NADP+ <=> trans-Dec-2-enoyl-[acp] + NADPH + H+ (R04962, EC 1.3.1.10). Catalysed by enoyl-[acyl-carrier protein] reductase I: Acife_0623.
17. Decanoyl-[acp] + Malonyl-[acyl-carrier protein] => 3-Oxododecanoyl-[acp]. Decanoyl-[acp] + Malonyl-[acyl-carrier protein] <=> 3-Oxododecanoyl-[acp] + CO2 + Acyl-carrier protein (R04963, EC 2.3.1.179, 2.3.1.41). Catalysed by 3-oxoacyl-[acyl-carrier-protein] synthase I: Acife_2846; 3-oxoacyl-[acyl-carrier-protein] synthase II: Acife_1445.
18. 3-Oxododecanoyl-[acp] => (3R)-3-Hydroxydodecanoyl-[acyl-carrier protein]. (3R)-3-Hydroxydodecanoyl-[acyl-carrier protein] + NADP+ <=> 3-Oxododecanoyl-[acp] + NADPH + H+ (R04964, EC 1.1.1.100). Catalysed by 3-oxoacyl-[acyl-carrier protein] reductase: Acife_1443, Acife_2843.
19. (3R)-3-Hydroxydodecanoyl-[acyl-carrier protein] => trans-Dodec-2-enoyl-[acp]. (3R)-3-Hydroxydodecanoyl-[acyl-carrier protein] <=> trans-Dodec-2-enoyl-[acp] + H2O (R04965, EC 4.2.1.59). Catalysed by 3-hydroxyacyl-[acyl-carrier-protein] dehydratase: Acife_1307.
20. trans-Dodec-2-enoyl-[acp] => Dodecanoyl-[acyl-carrier protein]. Dodecanoyl-[acyl-carrier protein] + NAD+ <=> trans-Dodec-2-enoyl-[acp] + NADH + H+ (R04724, EC 1.3.1.9). Catalysed by enoyl-[acyl-carrier protein] reductase I: Acife_0623. Alternatively: Dodecanoyl-[acyl-carrier protein] + NADP+ <=> trans-Dodec-2-enoyl-[acp] + NADPH + H+ (R04725, EC 1.3.1.10). Catalysed by enoyl-[acyl-carrier protein] reductase I: Acife_0623.
21. Dodecanoyl-[acyl-carrier protein] + Malonyl-[acyl-carrier protein] => 3-Oxotetradecanoyl-[acp]. Dodecanoyl-[acyl-carrier protein] + Malonyl-[acyl-carrier protein] <=> 3-Oxotetradecanoyl-[acp] + CO2 + Acyl-carrier protein (R04726, EC 2.3.1.179, 2.3.1.41). Catalysed by 3-oxoacyl-[acyl-carrier-protein] synthase I: Acife_2846; 3-oxoacyl-[acyl-carrier-protein] synthase II: Acife_1445.
22. 3-Oxotetradecanoyl-[acp] => (3R)-3-Hydroxytetradecanoyl-[acyl-carrier protein]. (3R)-3-Hydroxytetradecanoyl-[acyl-carrier protein] + NADP+ <=> 3-Oxotetradecanoyl-[acp] + NADPH + H+ (R04566, EC 1.1.1.100). Catalysed by 3-oxoacyl-[acyl-carrier protein] reductase: Acife_1443, Acife_2843.
23. (3R)-3-Hydroxytetradecanoyl-[acyl-carrier protein] => trans-Tetradec-2-enoyl-[acp]. (3R)-3-Hydroxytetradecanoyl-[acyl-carrier protein] <=> trans-Tetradec-2-enoyl-[acp] + H2O (R04568, EC 4.2.1.59). Catalysed by 3-hydroxyacyl-[acyl-carrier-protein] dehydratase: Acife_1307.
24. trans-Tetradec-2-enoyl-[acp] => Tetradecanoyl-[acp]. Tetradecanoyl-[acp] + NAD+ <=> trans-Tetradec-2-enoyl-[acp] + NADH + H+ (R04966, EC 1.3.1.9). Catalysed by enoyl-[acyl-carrier protein] reductase I: Acife_0623. Alternatively: Tetradecanoyl-[acp] + NADP+ <=> trans-Tetradec-2-enoyl-[acp] + NADPH + H+ (R04967, EC 1.3.1.10). Catalysed by enoyl-[acyl-carrier protein] reductase I: Acife_0623.
25. Tetradecanoyl-[acp] + Malonyl-[acyl-carrier protein] => 3-Oxohexadecanoyl-[acp]. Tetradecanoyl-[acp] + Malonyl-[acyl-carrier protein] <=> 3-Oxohexadecanoyl-[acp] + CO2 + Acyl-carrier protein (R04968, EC 2.3.1.179, 2.3.1.41). Catalysed by 3-oxoacyl-[acyl-carrier-protein] synthase I: Acife_2846; 3-oxoacyl-[acyl-carrier-protein] synthase II: Acife_1445.
26. 3-Oxohexadecanoyl-[acp] => (3R)-3-Hydroxypalmitoyl-[acyl-carrier protein]. (3R)-3-Hydroxypalmitoyl-[acyl-carrier protein] + NADP+ <=> 3-Oxohexadecanoyl-[acp] + NADPH + H+ (R04543, EC 1.1.1.100). Catalysed by 3-oxoacyl-[acyl-carrier protein] reductase: Acife_1443, Acife_2843.
27. (3R)-3-Hydroxypalmitoyl-[acyl-carrier protein] => trans-Hexadec-2-enoyl-[acp]. (3R)-3-Hydroxypalmitoyl-[acyl-carrier protein] <=> trans-Hexadec-2-enoyl-[acp] + H2O (R04544, EC 4.2.1.59). Catalysed by 3-hydroxyacyl-[acyl-carrier-protein] dehydratase: Acife_1307.
28. trans-Hexadec-2-enoyl-[acp] => Hexadecanoyl-[acp]. Hexadecanoyl-[acp] + NAD+ <=> trans-Hexadec-2-enoyl-[acp] + NADH + H+ (R04969, EC 1.3.1.9). Catalysed by enoyl-[acyl-carrier protein] reductase I: Acife_0623. Alternatively: Hexadecanoyl-[acp] + NADP+ <=> trans-Hexadec-2-enoyl-[acp] + NADPH + H+ (R04970, EC 1.3.1.10). Catalysed by enoyl-[acyl-carrier protein] reductase I: Acife_0623.

Fatty acid biosynthesis, initiation (module M00082, partly present)
1. Acetyl-CoA => Malonyl-CoA. ATP + Acetyl-CoA + HCO3- <=> ADP + Orthophosphate + Malonyl-CoA (R00742, EC 6.4.1.2). Catalysed by acetyl-CoA carboxylase, biotin carboxylase subunit: Acife_2830; acetyl-CoA carboxylase biotin carboxyl carrier protein: Acife_2829.
2. Malonyl-CoA => Malonyl-[acyl-carrier protein]. Malonyl-CoA + Acyl-carrier protein <=> CoA + Malonyl-[acyl-carrier protein] (R01626, EC 2.3.1.39). Catalysed by [acyl-carrier-protein] S-malonyltransferase: Acife_1442.
3. From the substrate of step 1: Acetyl-CoA => Acetyl-[acyl-carrier protein]. Reaction R01624. No gene is listed for this step.
4. Acetyl-[acyl-carrier protein] + Malonyl-[acyl-carrier protein] => Acetoacetyl-[acp]. Reaction R04355 (Acife_2846, Acife_1445), as in step 1 of module M00083.
- Alternative to steps 3-4: Acetyl-CoA + Malonyl-[acyl-carrier protein] => Acetoacetyl-[acp]. Acetyl-CoA + Malonyl-[acyl-carrier protein] <=> Acetoacetyl-[acp] + CoA + CO2 (R10707, EC 2.3.1.180). Catalysed by 3-oxoacyl-[acyl-carrier-protein] synthase III: Acife_1441.

Further reactions
- Hexadecanoic acid => Palmitoyl-CoA. ATP + Hexadecanoic acid + CoA <=> AMP + Palmitoyl-CoA + Diphosphate (R01280, EC 6.2.1.3). Catalysed by long-chain-fatty-acid---CoA ligase: Acife_2807.
- Hexadecanoyl-[acp] => 3-Oxostearoyl-[acp]. Hexadecanoyl-[acp] + Malonyl-[acyl-carrier protein] <=> 3-Oxostearoyl-[acp] + Acyl-carrier protein + CO2 (R07762, EC 2.3.1.179, 2.3.1.41). Catalysed by 3-oxoacyl-[acyl-carrier-protein] synthase I: Acife_2846; 3-oxoacyl-[acyl-carrier-protein] synthase II: Acife_1445.
- 3-Oxostearoyl-[acp] => (3R)-3-Hydroxyoctadecanoyl-[acyl-carrier protein]. 3-Oxostearoyl-[acp] + NADPH + H+ <=> (3R)-3-Hydroxyoctadecanoyl-[acyl-carrier protein] + NADP+ (R07763, EC 1.1.1.100). Catalysed by 3-oxoacyl-[acyl-carrier protein] reductase: Acife_1443, Acife_2843.
- (3R)-3-Hydroxyoctadecanoyl-[acyl-carrier protein] => (2E)-Octadecenoyl-[acp]. (3R)-3-Hydroxyoctadecanoyl-[acyl-carrier protein] <=> (2E)-Octadecenoyl-[acp] + H2O (R07764, EC 2.3.1.-, 4.2.1.-). Catalysed by 3-hydroxyacyl-[acyl-carrier-protein] dehydratase: Acife_1307.
- (2E)-Octadecenoyl-[acp] => Octadecanoyl-[acyl-carrier protein]. (2E)-Octadecenoyl-[acp] + NADH + H+ <=> Octadecanoyl-[acyl-carrier protein] + NAD+ (R07765, EC 1.3.1.9). Catalysed by enoyl-[acyl-carrier protein] reductase I: Acife_0623.

Modules complete in this genome
- beta-Oxidation, acyl-CoA synthesis (M00086)
- Fatty acid biosynthesis, elongation (M00083)
